Exchange and demand reactions in an organism or community that the file does not name
Subsystem of SRR9274899.asm1 (Gibbons-Lab/2021_microbiome_course_data), a genome-scale metabolic model of an organism or community that the file does not name. It holds 262 reactions.

Boundary reactions, cytosol, leaves the system: P-Cresol; Aminoacetaldehyde; S-Adenosyl-4-methylthio-2-oxobutanoate; Siroheme.

Boundary reactions, extracellular space, both ways: (S)-Propane-1,2-diol; 2',3'-Cyclic AMP; 2',3'-Cyclic CMP; 2',3'-Cyclic GMP; 2',3'-Cyclic UMP; 2,5-diketo-D-gluconate; 2-Aminoethylphosphonate; 2-Dehydro-D-gluconate; N 2 methyl 3 5 dinitrophenyl 4 methyl 3 5 dinitroaniline; 2 methyl butanoic acid; 2 methylpropanoic acid; 2-Phosphoglycolate; N N bis 3 5 dinitrotolyl amine; 3 AMP; 3 CMP; 3-Methylbutanoic acid; 3 methylbutanoic acid; 3 UMP; 4-Aminobutanoate; 4-Amino-5-hydroxymethyl-2-methylpyrimidine; 4-Hydroxy-benzyl alcohol; 4-Hydroxyphenylacetate; Trans 4 Hydroxy L proline; 4 Oxopentanoate; 5-Dehydro-D-gluconate; 5'-deoxyribose; 5-Methylcytosine; L-alanine-D-glutamate; L-alanine-L-glutamate; Alpha L Arabinan; L-Cysteate; 3 hydroxyheptanoic acid; 3 Hydroxy 7 phenylheptanoic acid; 3 Hydroxy 6 phenylhexanoic acid; 3 Hydroxy 8 phenyloctanoic acid; 3 Hydroxy 5 phenylpentanoic acic; 3 Hydroxypentanoic acid; 4-aminobenzoate-glutamate; Acetaldehyde; N-Acetyl-D-glucosamine; N-Acetyl-L-glutamate; R Acetoin; Acetamide; Ala L asp L; Ala L glu L; Ala-L-Thr-L; D-Alanine; L-Alanine; Ala-Gln; Ala-His; Ala-Leu; L-alanylglycine; Alginate 5 units of D mannuronate completelly acetylated; Allantoin; N-Acetyl-D-glucosamine(anhydrous)N-Acetylmuramic acid; D Arabinose; L-Arabinose; Alpha-L-Arabinan (3 subunits); L-Arginine; L-Asparagine; L-Aspartate; Biotin; Butyrate (n-C4:0); Benzoate; Calcium; L-Carnosine; Cellobiose; Cys Gly; Choline; Choline sulfate; Citrate; Chloride; Carboxymycobactin T (R=8 carbon, final carbon is carboxyl group); CO2; Carbon monoxide; Co2+; L-Carnitine; Copper; L-Cysteine; 2,3-dihydroxybenzoate; DAMP; Decanoate (n-C10:0); DCMP; DGMP; 4,5-dihydroxy-2,3-pentanedione; DIMP C10H12N4O7P; Deoxyribose; DTMP; DUMP; 1-deoxy-D-xylulose; Enterochelin; Ethanolamine; Formaldehyde; Fe2+; Iron (Fe3+); Fe(III)dicitrate; 2-3-dihydroxybenzoylserine trimer-Fe-III; Ferrypyoverdine P putida KT2440 specific; Fe-enterobactin; Folate; D-Fructose; L-Fucose; Fumarate; Sn-Glycero-3-phosphocholine; Glycerophosphoglycerol; Glycerophosphoserine; Beta D-Galactose; D-Galactose; D Galactarate; Galactitol; D-Galacturonate; Glycolaldehyde; D-Glucose; D-Glucuronate; L-Glutamine; L-Glutamate; Beta-1,3/1,4-glucan (Barley, n=4, Glc beta1->3,4 Glc); Beta-1,3/1,4-glucan (Barley, n=6, Glc beta1->3,4 Glc); Gly asn L; Gly asp L; Gly-Cys; Glycine; Gly-Gln; Gly glu L; Gly-Leu; Gly-Met; Gly-Phe; Gly pro L C7H12N2O3; Gly-Tyr; Glycine betaine; Glycerol 2-phosphate; Glycerol 3-phosphate; Glycerol; Glycine-glycine-glutamine tripeptide; Reduced glutathione; Guanine; H2O; Hydrogen sulfide; H+; Hydroxylamine; Bicarbonate; L-Histidine; Heptanoate; Hexanoate (n-C6:0); L-Isoleucine; Indole; Myo-Inositol; Iron bound extracellular staphyloferrin A; Iron bound extracellular staphyloferrin B; Potassium.

Boundary reactions, extracellular space, both ways: L-Lactate; Lactose; L-Leucine; Laminaribiose; L-Lysine; Lysine-glutamine-glycine tripeptide; L-Lyxose; M-Xylene; D-Malate; L-Malate; Maltose; Maltohexaose; D-Mannose; 2(alpha-D-Mannosyl)-D-glycerate; Mannotetraose; Methanol; Met L ala L C8H16N2O3S; D-Methionine; L-Methionine; 1-O-methyl-Beta-D-glucuronate; L methionine R oxide; L Methionine S oxide; L-methionine-R-sulfoxide; L-Methionine Sulfoxide; Magnesium; Manganese; Molybdate; Methanesulfonate; Nitrogen; Nicotinamide; Ammonium; Nitrite; Nitrate; Nitric oxide; O2; Octadecenoate (n-C18:1); Octanoate (n-C8:0); Ornithine; Oxalate; P-methyltoluene; Phenylacetaldehyde; Phenylethyl alcohol; Phenethylamine; L-Phenylalanine; 7 Phenylheptanoic acid; 6 Phenylhexanoic acid; Protoheme; 8 Phenyloctanoic acid; 5 phenylvaleric acid; Phosphate; Pimelate; Propanoyl phosphate; Diphosphate; Phosphonate; L-Proline; L-Prolinylglycine; O-Phospho-L-serine; Pentanoate; Putrescine; Pyoverdine P putida specific; Alpha-D-Ribose 5-phosphate; Raffinose; D-Ribose; Riboflavin C17H20N4O6; Sulfur; Salicylate; Salmochelin-S2-Fe-III; Salmochelin-S4; Salmochelin-S4-Fe-III; Salmochelin-SX; D-Sorbitol; Selenate; D-Serine; L-Serine; Serine-glutamine-glycine tripeptide; Siroheme; Selenite; Sulfite; Sulfate; Spermidine; Staphyloferrin A; Staphyloferrin B; Succinate; Sucrose; D-tartrate; Taurine; Thiamin; L-Threonine; L-Threonine O-3-phosphate; Thymine; 2 4 6 Trinitrotoluene; Toluene; Trehalose; L-Tryptophan; Thiosulfate; L-Tyrosine; Undecaprenyl diphosphate; Undecaprenyl phosphate; UDPglucose; Uracil; Urea; L-Valine; Xanthosine 5'-phosphate; Xylotriose; D-Xylose; Xylan (4 backbone units, 1 glcur side chain); Xylobiose; Zinc.